Biosynthesis of secondary metabolites - Mycolicibacterium doricum (part 2 of 3)
KEGG pathway mdr01110
Organism: Mycolicibacterium doricum (Prokaryotes > Bacteria > Actinomycetota > Mycolicibacterium)
Projected from a reference pathway through KEGG orthologs, so not all of it need apply to this organism.

[Tryptophan biosynthesis, chorismate => tryptophan (module M00023, partly present)]
Step 5: Indoleglycerol phosphate <=> L-Tryptophan. L-Serine + Indoleglycerol phosphate <=> L-Tryptophan + D-Glyceraldehyde 3-phosphate + H2O (R02722, EC 4.2.1.20). Catalysed by tryptophan synthase alpha chain: trpA (MDOR_22330); tryptophan synthase beta chain: trpB (MDOR_22340).

[Glyoxylate cycle (module M00012, partly present)]
Step 1: Acetyl-CoA + Oxaloacetate <=> Citrate. Citrate + CoA <=> Acetyl-CoA + H2O + Oxaloacetate (R00351, EC 2.3.3.1). Catalysed by citrate synthase: gltA (MDOR_31360), citA (MDOR_31390).
Step 2: Citrate <=> cis-Aconitate. Citrate <=> cis-Aconitate + H2O (R01325, EC 4.2.1.3). Catalysed by aconitate hydratase A / 2-methylisocitrate dehydratase: acnA (MDOR_17180).
Step 3: cis-Aconitate <=> Isocitrate. Isocitrate <=> cis-Aconitate + H2O (R01900, EC 4.2.1.3). Catalysed by aconitate hydratase A / 2-methylisocitrate dehydratase: acnA.
Step 4: Isocitrate <=> Glyoxylate. Isocitrate <=> Succinate + Glyoxylate (R00479, EC 4.1.3.1). Catalysed by isocitrate/methylisocitrate lyase: aceA_1 (MDOR_00660), aceA_2 (MDOR_03170).
Step 5: Acetyl-CoA + Glyoxylate <=> (S)-Malate. (S)-Malate + CoA <=> Acetyl-CoA + H2O + Glyoxylate (R00472, EC 2.3.3.9). Catalysed by malate synthase: glcB (MDOR_20780).
Step 6: (S)-Malate <=> Oxaloacetate. Reaction R00342. No gene is listed for this step.

[Trehalose biosynthesis, D-glucose-1P => trehalose (module M00565, partly present)]
Step 1: D-Glucose 1-phosphate <=> ADP-glucose. ATP + D-Glucose 1-phosphate <=> Diphosphate + ADP-glucose (R00948, EC 2.7.7.27). Catalysed by glucose-1-phosphate adenylyltransferase: glgC (MDOR_28160).
Step 2: ADP-glucose <=> Amylose. Reaction R02421. No gene is listed for this step.
Step 3: Amylose <=> Starch (R02110, EC 2.4.1.18). Catalysed by 1,4-alpha-glucan branching enzyme: glgB (MDOR_27180); 1,4-alpha-glucan branching enzyme: MDOR_12640.
Step 4: Starch <=> Maltodextrin. Starch + n H2O <=> (n+1) Maltodextrin (R11261, EC 3.2.1.68). Catalysed by isoamylase: glgX_1 (MDOR_22620), glgX_2 (MDOR_36280).
Step 5: Maltodextrin <=> 1-alpha-D-[(1->4)-alpha-D-Glucosyl](n-1)-alpha-D-glucopyranoside (R01824, EC 5.4.99.15). Catalysed by (1->4)-alpha-D-glucan 1-alpha-D-glucosylmutase: treY (MDOR_22630).
Step 6: 1-alpha-D-[(1->4)-alpha-D-Glucosyl](n-1)-alpha-D-glucopyranoside <=> alpha,alpha-Trehalose. 1-alpha-D-[(1->4)-alpha-D-Glucosyl](n-1)-alpha-D-glucopyranoside + H2O <=> alpha,alpha-Trehalose + Maltodextrin (R11256, EC 3.2.1.141). Catalysed by maltooligosyltrehalose trehalohydrolase: treZ (MDOR_22640).

[Ornithine-ammonia cycle (module M00978, partly present)]
Step 1: Ammonia <=> L-Glutamine. ATP + L-Glutamate + Ammonia <=> ADP + Orthophosphate + L-Glutamine (R00253, EC 6.3.1.2). Catalysed by glutamine synthetase: MDOR_14200, glnA_1 (MDOR_20370), glnA_2 (MDOR_24310), glnA_3 (MDOR_24350), glnT (MDOR_34200).
Step 2: L-Glutamine <=> Carbamoyl phosphate. 2 ATP + L-Glutamine + HCO3- + H2O <=> 2 ADP + Orthophosphate + L-Glutamate + Carbamoyl phosphate (R00575, EC 6.3.5.5). Catalysed by carbamoyl-phosphate synthase large subunit: carB (MDOR_16530); carbamoyl-phosphate synthase small subunit: carA (MDOR_16520).
Step 3: Carbamoyl phosphate <=> L-Citrulline. Carbamoyl phosphate + L-Ornithine <=> Orthophosphate + L-Citrulline (R01398, EC 2.1.3.3). Catalysed by ornithine carbamoyltransferase: argF (MDOR_21680).
Step 4: L-Citrulline <=> N-(L-Arginino)succinate. ATP + L-Citrulline + L-Aspartate <=> AMP + Diphosphate + N-(L-Arginino)succinate (R01954, EC 6.3.4.5). Catalysed by argininosuccinate synthase: argG (MDOR_21660).
Step 5: N-(L-Arginino)succinate <=> L-Arginine. N-(L-Arginino)succinate <=> Fumarate + L-Arginine (R01086, EC 4.3.2.1). Catalysed by argininosuccinate lyase: argH (MDOR_21650).
Step 6: L-Arginine <=> CO2 + Ammonia. Reaction R13308. No gene is listed for this step.

[Phenylalanine biosynthesis, chorismate => phenylpyruvate => phenylalanine (module M00024, partly present)]
Step 1: Chorismate <=> Prephenate (R01715, EC 5.4.99.5). Catalysed by chorismate mutase: MDOR_30530.
Step 2: Prephenate <=> Phenylpyruvate. Prephenate <=> Phenylpyruvate + H2O + CO2 (R01373, EC 4.2.1.51). Catalysed by prephenate dehydratase: pheA (MDOR_35740).
Step 3: Phenylpyruvate <=> L-Phenylalanine. L-Phenylalanine + 2-Oxoglutarate <=> Phenylpyruvate + L-Glutamate (R00694, EC 2.6.1.9). Catalysed by histidinol-phosphate aminotransferase: hisC, MDOR_24460, pat.

[Further reactions]
- OPC8-CoA <=> trans-2-Enoyl-OPC8-CoA. OPC8-CoA + FAD <=> trans-2-Enoyl-OPC8-CoA + FADH2 (R07888, EC 1.3.3.6). Catalysed by acyl-CoA oxidase: MDOR_25430.
- 3-Oxo-OPC8-CoA <=> OPC6-CoA. OPC6-CoA + Acetyl-CoA <=> CoA + 3-Oxo-OPC8-CoA (R07891, EC 2.3.1.16). Catalysed by acetyl-CoA acyltransferase: MDOR_26960, MDOR_28760, ltp1 (MDOR_29280).
- OPC6-CoA <=> trans-2-Enoyl-OPC6-CoA. OPC6-CoA + FAD <=> trans-2-Enoyl-OPC6-CoA + FADH2 (R07892, EC 1.3.3.6). Catalysed by acyl-CoA oxidase: MDOR_25430.
- 3-Oxo-OPC6-CoA <=> OPC4-CoA. OPC4-CoA + Acetyl-CoA <=> CoA + 3-Oxo-OPC6-CoA (R07895, EC 2.3.1.16). Catalysed by acetyl-CoA acyltransferase: MDOR_26960, MDOR_28760, ltp1.
- OPC4-CoA <=> trans-2-Enoyl-OPC4-CoA. OPC4-CoA + FAD <=> trans-2-Enoyl-OPC4-CoA + FADH2 (R07896, EC 1.3.3.6). Catalysed by acyl-CoA oxidase: MDOR_25430.
- 3-Oxo-OPC4-CoA <=> (+)-7-Isojasmonic acid CoA. (+)-7-Isojasmonic acid CoA + Acetyl-CoA <=> CoA + 3-Oxo-OPC4-CoA (R07899, EC 2.3.1.16). Catalysed by acetyl-CoA acyltransferase: MDOR_26960, MDOR_28760, ltp1.
- Acetyl-CoA <=> Acetoacetyl-CoA. 2 Acetyl-CoA <=> CoA + Acetoacetyl-CoA (R00238, EC 2.3.1.16, 2.3.1.9). Catalysed by acetyl-CoA C-acetyltransferase: MDOR_00880, MDOR_12090, MDOR_20530, MDOR_25270, MDOR_27210, MDOR_29190, MDOR_31710, MDOR_39630; acetyl-CoA acyltransferase: MDOR_26960, MDOR_28760, ltp1.
- Acetoacetyl-CoA + Acetyl-CoA <=> (S)-3-Hydroxy-3-methylglutaryl-CoA. (S)-3-Hydroxy-3-methylglutaryl-CoA + CoA <=> Acetyl-CoA + H2O + Acetoacetyl-CoA (R01978, EC 2.3.3.10). Catalysed by hydroxymethylglutaryl-CoA synthase: MDOR_39640.
- 2-Phosphoglycolate <=> Glycolate. 2-Phosphoglycolate + H2O <=> Glycolate + Orthophosphate (R01334, EC 3.1.3.18). Catalysed by phosphoglycolate phosphatase: MDOR_11020, MDOR_24470.
- Glycolate + Oxygen <=> Glyoxylate + Hydrogen peroxide (R00475, EC 1.1.3.15). Catalysed by glycolate dehydrogenase FAD-linked subunit: MDOR_27860.
- Glycine <=> L-Serine. 5,10-Methylenetetrahydrofolate + Glycine + H2O <=> Tetrahydrofolate + L-Serine (R00945, EC 2.1.2.1). Catalysed by glycine hydroxymethyltransferase: glyA (MDOR_29020).
- Glycine <=> Ammonia. Glycine + Tetrahydrofolate + NAD+ <=> 5,10-Methylenetetrahydrofolate + Ammonia + CO2 + NADH + H+ (R01221, EC 1.4.1.27). Catalysed by glycine cleavage system P protein (glycine dehydrogenase): gcvP (MDOR_20800); dihydrolipoyl dehydrogenase: lpdA (MDOR_03120); glycine cleavage system T protein (aminomethyltransferase): gcvT (MDOR_24200); glycine cleavage system H protein: gcvH (MDOR_20850).
- 2-Methoxy-6-all-trans-polyprenyl-1,4-benzoquinol <=> 5-Methoxy-2-methyl-3-(all-trans-polyprenyl)benzene-1,4-diol. S-Adenosyl-L-methionine + 2-Methoxy-6-all-trans-polyprenyl-1,4-benzoquinol <=> S-Adenosyl-L-homocysteine + 5-Methoxy-2-methyl-3-(all-trans-polyprenyl)benzene-1,4-diol (R09737, EC 2.1.1.201). Catalysed by demethylmenaquinone methyltransferase / 2-methoxy-6-polyprenyl-1,4-benzoquinol methylase: menG.
- D-Fructose 6-phosphate <=> D-Mannose 6-phosphate. D-Mannose 6-phosphate <=> D-Fructose 6-phosphate (R00772, EC 5.3.1.8). Catalysed by mannose-6-phosphate isomerase: manA (MDOR_09130).
- D-Mannose 6-phosphate <=> D-Mannose 1-phosphate (R01818, EC 5.4.2.8). Catalysed by phosphomannomutase: MDOR_08240, manB (MDOR_09110).
- D-Mannose 1-phosphate <=> GDP-mannose. GTP + D-Mannose 1-phosphate <=> Diphosphate + GDP-mannose (R00885, EC 2.7.7.13). Catalysed by mannose-1-phosphate guanylyltransferase: MDOR_09040.
- GDP-mannose <=> GDP-L-galactose (R00889, EC 5.1.3.18). Catalysed by GDP-D-mannose 3', 5'-epimerase: MDOR_35300.
- Anthraniloyl-CoA <=> 2-Methylquinolin-4-ol. Anthraniloyl-CoA + 2 Malonyl-CoA <=> 2-Methylquinolin-4-ol + 3 CO2 + 3 CoA (R12049, EC 2.3.1.-). Catalysed by acyl carrier protein: acpM (MDOR_24800).
- Indoleglycerol phosphate <=> Indole. Indoleglycerol phosphate <=> Indole + D-Glyceraldehyde 3-phosphate (R02340, EC 4.2.1.20). Catalysed by tryptophan synthase alpha chain: trpA; tryptophan synthase beta chain: trpB.
- L-Methionine <=> S-Adenosyl-L-methionine. Orthophosphate + Diphosphate + S-Adenosyl-L-methionine <=> ATP + L-Methionine + H2O (R00177, EC 2.5.1.6). Catalysed by S-adenosylmethionine synthetase: metK (MDOR_16610).
- Fe-coproporphyrin III <=> Heme. Fe-coproporphyrin III + 2 Hydrogen peroxide <=> Heme + 2 CO2 + 4 H2O (R11522, EC 1.3.98.5). Catalysed by hydrogen peroxide-dependent heme synthase: MDOR_15650.
- L-Arogenate <=> L-Phenylalanine. L-Arogenate <=> L-Phenylalanine + H2O + CO2 (R00691, EC 4.2.1.51). Catalysed by prephenate dehydratase: pheA.
- O-Acetyl-L-serine + Hydrogen sulfide <=> L-Cysteine. O-Acetyl-L-serine + Hydrogen sulfide <=> L-Cysteine + Acetate (R00897, EC 2.5.1.47). Catalysed by cysteine synthase: MDOR_33610.
- Acyl-carrier protein + Malonyl-CoA <=> Malonyl-[acyl-carrier protein]. Malonyl-CoA + Acyl-carrier protein <=> CoA + Malonyl-[acyl-carrier protein] (R01626, EC 2.3.1.39). Catalysed by [acyl-carrier-protein] S-malonyltransferase: fabD (MDOR_24790).
- Links Long-chain acyl-[acyl-carrier protein] + Malonyl-[acyl-carrier protein] and Acyl-carrier protein + Long-chain 3-oxoacyl-[acyl-carrier protein]. Long-chain acyl-[acyl-carrier protein] + Malonyl-[acyl-carrier protein] <=> Long-chain 3-oxoacyl-[acyl-carrier protein] + CO2 + Acyl-carrier protein (R13258, EC 2.3.1.293). Catalysed by meromycolic acid 3-oxoacyl-[acyl-carrier protein] synthase I: MDOR_24810.
- Links Very-long-chain acyl-[acyl-carrier protein] + Malonyl-[acyl-carrier protein] and Acyl-carrier protein + Very-long-chain 3-oxoacyl-[acyl-carrier protein]. Very-long-chain acyl-[acyl-carrier protein] + Malonyl-[acyl-carrier protein] <=> Very-long-chain 3-oxoacyl-[acyl-carrier protein] + CO2 + Acyl-carrier protein (R13262, EC 2.3.1.293). Catalysed by meromycolic acid 3-oxoacyl-[acyl-carrier protein] synthase I: MDOR_24810.
- Ultra-long-chain mono-unsaturated acyl-[acyl-carrier protein] + Malonyl-[acyl-carrier protein] <=> Ultra-long-chain mono-unsaturated 3-oxo-fatty acyl-[acyl-carrier protein]. Ultra-long-chain mono-unsaturated acyl-[acyl-carrier protein] + Malonyl-[acyl-carrier protein] <=> Ultra-long-chain mono-unsaturated 3-oxo-fatty acyl-[acyl-carrier protein] + CO2 + Acyl-carrier protein (R13266, EC 2.3.1.293). Catalysed by meromycolic acid 3-oxoacyl-[acyl-carrier protein] synthase I: MDOR_24810.
- Ultra-long-chain mono-unsaturated 3-oxo-fatty acyl-[acyl-carrier protein] <=> Ultra-long-chain mono-unsaturated (3R)-3-hydroxyacyl-[acyl-carrier protein]. Ultra-long-chain mono-unsaturated (3R)-3-hydroxyacyl-[acyl-carrier protein] + NADP+ <=> Ultra-long-chain mono-unsaturated 3-oxo-fatty acyl-[acyl-carrier protein] + NADPH + H+ (R13267, EC 1.1.1.-). Catalysed by meromycolic acid 3-oxoacyl-[acyl-carrier protein] reductase: fabG_3 (MDOR_17260).
- Ultra-long-chain mono-unsaturated (3R)-3-hydroxyacyl-[acyl-carrier protein] <=> Ultra-long-chain mono-unsaturated trans-2-enoyl-[acyl-carrier protein]. Ultra-long-chain mono-unsaturated (3R)-3-hydroxyacyl-[acyl-carrier protein] <=> Ultra-long-chain mono-unsaturated trans-2-enoyl-[acyl-carrier protein] + H2O (R13268, EC 4.2.1.-). Catalysed by meromycolic acid (3R)-3-hydroxyacyl-[acyl-carrier protein] dehydratase HadA: MDOR_05160; meromycolic acid (3R)-3-hydroxyacyl-[acyl-carrier protein] dehydratase HadB: hadB (MDOR_05170); meromycolic acid (3R)-3-hydroxyacyl-[acyl-carrier protein] dehydratase HadAB: MDOR_37240.
- Ultra-long-chain mono-unsaturated trans-2-enoyl-[acyl-carrier protein] <=> Ultra-long-chain mono-unsaturated acyl-[acyl-carrier protein]. Ultra-long-chain mono-unsaturated acyl-[acyl-carrier protein] + NAD+ <=> Ultra-long-chain mono-unsaturated trans-2-enoyl-[acyl-carrier protein] + NADH + H+ (R13269, EC 1.3.1.118). Catalysed by meromycolic acid enoyl-[acyl-carrier protein] reductase: inhA (MDOR_17270).
- Ultra-long-chain di-unsaturated acyl-[acyl-carrier protein] + Malonyl-[acyl-carrier protein] <=> Ultra-long-chain di-unsaturated 3-oxo-fatty acyl-[acyl-carrier protein]. Ultra-long-chain di-unsaturated acyl-[acyl-carrier protein] + Malonyl-[acyl-carrier protein] <=> Ultra-long-chain di-unsaturated 3-oxo-fatty acyl-[acyl-carrier protein] + CO2 + Acyl-carrier protein (R13270, EC 2.3.1.294). Catalysed by meromycolic acid 3-oxoacyl-[acyl-carrier protein] synthase II: MDOR_04350, MDOR_24820.
- Ultra-long-chain di-unsaturated 3-oxo-fatty acyl-[acyl-carrier protein] <=> Ultra-long-chain di-unsaturated (3R)-3-hydroxyacyl-[acyl-carrier protein]. Ultra-long-chain di-unsaturated (3R)-3-hydroxyacyl-[acyl-carrier protein] + NADP+ <=> Ultra-long-chain di-unsaturated 3-oxo-fatty acyl-[acyl-carrier protein] + NADPH + H+ (R13271, EC 1.1.1.-). Catalysed by meromycolic acid 3-oxoacyl-[acyl-carrier protein] reductase: fabG_3.
- Ultra-long-chain di-unsaturated (3R)-3-hydroxyacyl-[acyl-carrier protein] <=> Ultra-long-chain di-unsaturated trans-2-enoyl-[acyl-carrier protein]. Ultra-long-chain di-unsaturated (3R)-3-hydroxyacyl-[acyl-carrier protein] <=> Ultra-long-chain di-unsaturated trans-2-enoyl-[acyl-carrier protein] + H2O (R13272, EC 4.2.1.-). Catalysed by meromycolic acid (3R)-3-hydroxyacyl-[acyl-carrier protein] dehydratase HadB: hadB; meromycolic acid (3R)-3-hydroxyacyl-[acyl-carrier protein] dehydratase HadC: MDOR_05180; meromycolic acid (3R)-3-hydroxyacyl-[acyl-carrier protein] dehydratase HadD: MDOR_03530.
- Ultra-long-chain di-unsaturated trans-2-enoyl-[acyl-carrier protein] <=> Ultra-long-chain di-unsaturated acyl-[acyl-carrier protein]. Ultra-long-chain di-unsaturated acyl-[acyl-carrier protein] + NAD+ <=> Ultra-long-chain di-unsaturated trans-2-enoyl-[acyl-carrier protein] + NADH + H+ (R13273, EC 1.3.1.118). Catalysed by meromycolic acid enoyl-[acyl-carrier protein] reductase: inhA.
- Acetyl-CoA <=> Malonyl-CoA. ATP + Acetyl-CoA + HCO3- <=> ADP + Orthophosphate + Malonyl-CoA (R00742, EC 6.4.1.2). Catalysed by acetyl-CoA carboxylase biotin carboxyl carrier protein: MDOR_09460; acetyl-CoA/propionyl-CoA/long-chain acyl-CoA carboxylase, biotin carboxylase, biotin carboxyl carrier protein: MDOR_08860; acetyl-CoA/propionyl-CoA carboxylase carboxyl transferase subunit: MDOR_24830.
- Acetaldehyde <=> Acetate. Acetaldehyde + NAD+ + H2O <=> Acetate + NADH + H+ (R00710, EC 1.2.1.3). Catalysed by aldehyde dehydrogenase (NAD+): MDOR_31120, MDOR_39180.
- Acetate <=> Acetyl-CoA. ATP + Acetate + CoA <=> AMP + Diphosphate + Acetyl-CoA (R00235, EC 6.2.1.1). Catalysed by acetyl-CoA synthetase: MDOR_33430.
- Propanoyl-CoA + Acetyl-CoA <=> 2-Methylacetoacetyl-CoA. Propanoyl-CoA + Acetyl-CoA <=> CoA + 2-Methylacetoacetyl-CoA (R00927, EC 2.3.1.16). Catalysed by acetyl-CoA acyltransferase: MDOR_26960, MDOR_28760, ltp1.
- Malonyl-CoA <=> Dodecanoyl-[acyl-carrier protein]. Malonyl-CoA + Acetyl-CoA <=> Dodecanoyl-[acyl-carrier protein] (R11671). Catalysed by 3-oxoacyl-[acyl-carrier protein] reductase: fabG_1 (MDOR_00870), fabG_2 (MDOR_12080), MDOR_39260; [acyl-carrier-protein] S-malonyltransferase: fabD.
- Pyruvate <=> Phosphoenolpyruvate. ATP + Pyruvate + H2O <=> AMP + Phosphoenolpyruvate + Orthophosphate (R00199, EC 2.7.9.2). Catalysed by pyruvate, water dikinase: ppsA (MDOR_25050).
- Pyruvate <=> Phosphoenolpyruvate. ATP + Pyruvate <=> ADP + Phosphoenolpyruvate (R00200, EC 2.7.1.40). Catalysed by pyruvate kinase: MDOR_01350, pyk (MDOR_22270).
- Pyruvate <=> Acetyl-CoA. Pyruvate + CoA + NAD+ <=> Acetyl-CoA + CO2 + NADH + H+ (R00209, EC 1.2.1.104). Catalysed by pyruvate dehydrogenase E1 component subunit beta: MDOR_13670; pyruvate dehydrogenase E1 component: aceE (MDOR_24770); dihydrolipoyl dehydrogenase: lpdA; pyruvate dehydrogenase E2 component (dihydrolipoyllysine-residue acetyltransferase): MDOR_06960, sucB (MDOR_24240).
- Pyruvate <=> Acetyl-CoA. 2 Reduced ferredoxin + Acetyl-CoA + CO2 + 2 H+ <=> 2 Oxidized ferredoxin + Pyruvate + CoA (R01196, EC 1.2.7.11). Catalysed by 2-oxoglutarate/2-oxoacid ferredoxin oxidoreductase subunit alpha: MDOR_26260; 2-oxoglutarate/2-oxoacid ferredoxin oxidoreductase subunit beta: orB (MDOR_26250).
- Oxaloacetate <=> Phosphoenolpyruvate. GTP + Oxaloacetate <=> GDP + Phosphoenolpyruvate + CO2 (R00431, EC 4.1.1.32). Catalysed by phosphoenolpyruvate carboxykinase (GTP): pckG (MDOR_00610).
- Oxaloacetate <=> Phosphoenolpyruvate. ITP + Oxaloacetate <=> IDP + Phosphoenolpyruvate + CO2 (R00726, EC 4.1.1.32). Catalysed by phosphoenolpyruvate carboxykinase (GTP): pckG.
- Sinapyl alcohol <=> Syringyl lignin (R03919, EC 1.11.1.21). Catalysed by catalase-peroxidase: katG2 (MDOR_19960).
- Dopamine <=> 3,4-Dihydroxyphenylacetaldehyde. Dopamine + H2O + Oxygen <=> 3,4-Dihydroxyphenylacetaldehyde + Ammonia + Hydrogen peroxide (R04300, EC 1.4.3.21). Catalysed by primary-amine oxidase: MDOR_13940.
- L-Tyrosine <=> 3-(4-Hydroxyphenyl)pyruvate. L-Tyrosine + 2-Oxoglutarate <=> 3-(4-Hydroxyphenyl)pyruvate + L-Glutamate (R00734, EC 2.6.1.9). Catalysed by histidinol-phosphate aminotransferase: hisC, MDOR_24460, pat.
- Coniferyl alcohol <=> Guaiacyl lignin (R02596, EC 1.11.1.21). Catalysed by catalase-peroxidase: katG2.
- 4-Coumaryl alcohol <=> p-Hydroxyphenyl lignin (R04007, EC 1.11.1.21). Catalysed by catalase-peroxidase: katG2.
- Isopentenyl diphosphate + Geranyl diphosphate <=> 2-cis,6-trans-Farnesyl diphosphate. Geranyl diphosphate + Isopentenyl diphosphate <=> 2-cis,6-trans-Farnesyl diphosphate + Diphosphate (R08528, EC 2.5.1.68). Catalysed by short-chain Z-isoprenyl diphosphate synthase: uppS_2 (MDOR_29050).
- 2-cis,6-trans-Farnesyl diphosphate <=> trans,octacis-Decaprenyl diphosphate. 2-cis,6-trans-Farnesyl diphosphate + 7 Isopentenyl diphosphate <=> trans,octacis-Decaprenyl diphosphate + 7 Diphosphate (R09244, EC 2.5.1.86). Catalysed by trans,polycis-decaprenyl diphosphate synthase: uppS_1 (MDOR_25540).
- Dimethylallyl diphosphate <=> tRNA containing 6-isopentenyladenosine. Dimethylallyl diphosphate + tRNA adenine <=> Diphosphate + tRNA containing 6-isopentenyladenosine (R01122, EC 2.5.1.75). Catalysed by tRNA dimethylallyltransferase: miaA (MDOR_15190).
- Dimethylallyl diphosphate <=> 1-Hydroxy-2-methyl-2-butenyl 4-diphosphate. Dimethylallyl diphosphate + 2 Oxidized ferredoxin + H2O <=> 1-Hydroxy-2-methyl-2-butenyl 4-diphosphate + 2 Reduced ferredoxin + 2 H+ (R08210, EC 1.17.7.4). Catalysed by 4-hydroxy-3-methylbut-2-en-1-yl diphosphate reductase: ispH.
- 2,3-Dihydroxybenzoate <=> Enterochelin. 6 ATP + 3 2,3-Dihydroxybenzoate + 3 L-Serine <=> Enterochelin + 6 AMP + 6 Diphosphate (R07644, EC 6.3.2.14). Catalysed by enterobactin synthetase component D / holo-[acyl-carrier protein] synthase: MDOR_14530.
- L-Valine <=> 3-Methyl-2-oxobutanoic acid. L-Valine + Pyruvate <=> 3-Methyl-2-oxobutanoic acid + L-Alanine (R01215, EC 2.6.1.66). Catalysed by alanine-synthesizing transaminase: MDOR_01770.
- 2-Oxoglutarate <=> Succinyl-CoA. 2 Reduced ferredoxin + Succinyl-CoA + CO2 + 2 H+ <=> 2 Oxidized ferredoxin + 2-Oxoglutarate + CoA (R01197, EC 1.2.7.11, 1.2.7.3). Catalysed by 2-oxoglutarate/2-oxoacid ferredoxin oxidoreductase subunit alpha: MDOR_26260; 2-oxoglutarate/2-oxoacid ferredoxin oxidoreductase subunit beta: orB.
- 2-Oxoglutarate <=> Succinyl-CoA. 2-Oxoglutarate + CoA + NAD+ <=> Succinyl-CoA + CO2 + NADH + H+ (R08549, EC 1.2.1.105). Catalysed by dihydrolipoyl dehydrogenase: lpdA; multifunctional 2-oxoglutarate metabolism enzyme: kgd (MDOR_27940).
- L-Glutamate <=> 2-Oxoglutarate. 2 L-Glutamate + NADP+ <=> L-Glutamine + 2-Oxoglutarate + NADPH + H+ (R00114, EC 1.4.1.13). Catalysed by glutamate synthase (NADPH) large chain: MDOR_22290, MDOR_35970; glutamate synthase (NADPH) small chain: MDOR_22280, gltD (MDOR_35960).
- L-Glutamate <=> L-Glutamyl 5-phosphate. ATP + L-Glutamate <=> ADP + L-Glutamyl 5-phosphate (R00239, EC 2.7.2.11). Catalysed by glutamate 5-kinase: proB (MDOR_26100).
- L-Glutamate <=> N-Acetyl-L-glutamate. Acetyl-CoA + L-Glutamate <=> CoA + N-Acetyl-L-glutamate (R00259, EC 2.3.1.1). Catalysed by amino-acid N-acetyltransferase: MDOR_14770; glutamate N-acetyltransferase / amino-acid N-acetyltransferase: argJ (MDOR_21710); N-acetylglutamate synthase: MDOR_02570.
- N-Acetyl-L-glutamate <=> N-Acetyl-L-glutamate 5-phosphate. ATP + N-Acetyl-L-glutamate <=> ADP + N-Acetyl-L-glutamate 5-phosphate (R02649, EC 2.7.2.8). Catalysed by acetylglutamate kinase: argB (MDOR_21700).
- Uroporphyrinogen I <=> Coproporphyrinogen I. Uroporphyrinogen I <=> Coproporphyrinogen I + 4 CO2 (R04972, EC 4.1.1.37). Catalysed by uroporphyrinogen decarboxylase: hemE.
- Coproporphyrinogen III <=> Coproporphyrin III. Coproporphyrinogen III + 3 Oxygen <=> Coproporphyrin III + 3 Hydrogen peroxide (R04178, EC 1.3.3.15). Catalysed by protoporphyrinogen/coproporphyrinogen III oxidase: hemG.
- Protoporphyrin <=> Magnesium protoporphyrin. ATP + Protoporphyrin + Magnesium cation + H2O <=> ADP + Orthophosphate + Magnesium protoporphyrin + 2 H+ (R03877, EC 6.6.1.1). Catalysed by magnesium chelatase subunit D: MDOR_14350; magnesium chelatase subunit I: MDOR_30390.
- Heme <=> Heme O. Heme + H2O + trans,trans-Farnesyl diphosphate <=> Heme O + Diphosphate (R07411, EC 2.5.1.141). Catalysed by heme o synthase: ctaB (MDOR_16940).
- Heme <=> Biliverdin-IX-delta. Heme + 3 Reduced acceptor + 3 Oxygen <=> Biliverdin-IX-delta + CO + Fe2+ + 3 Acceptor + 3 H2O (R11816, EC 1.14.99.58). Catalysed by heme oxygenase (biliverdin-IX-beta and delta-forming): MDOR_36340.
- 3-Phospho-D-glycerate <=> 3-Phospho-D-glyceroyl phosphate. ATP + 3-Phospho-D-glycerate <=> ADP + 3-Phospho-D-glyceroyl phosphate (R01512, EC 2.7.2.3). Catalysed by phosphoglycerate kinase: pgk (MDOR_16830).
- 3-Phospho-D-glycerate <=> 3-Phosphonooxypyruvate. 3-Phospho-D-glycerate + NAD+ <=> 3-Phosphonooxypyruvate + NADH + H+ (R01513, EC 1.1.1.95). Catalysed by D-3-phosphoglycerate dehydrogenase / 2-oxoglutarate reductase: serA (MDOR_12980).
- L-Serine <=> Pyruvate. L-Serine <=> Pyruvate + Ammonia (R00220, EC 4.3.1.19). Catalysed by threonine dehydratase: MDOR_20270, ilvA (MDOR_22650).
- L-Serine <=> O-Phospho-L-serine. O-Phospho-L-serine + H2O <=> L-Serine + Orthophosphate (R00582, EC 3.1.3.3). Catalysed by phosphoserine phosphatase: serB (MDOR_12530).
- O-Phospho-L-serine <=> 3-Phosphonooxypyruvate. O-Phospho-L-serine + 2-Oxoglutarate <=> 3-Phosphonooxypyruvate + L-Glutamate (R04173, EC 2.6.1.52). Catalysed by phosphoserine aminotransferase: serC (MDOR_31440).
- L-Serine <=> L-Cysteine. L-Serine + Hydrogen sulfide <=> L-Cysteine + H2O (R00891, EC 4.2.1.22). Catalysed by cystathionine beta-synthase: MDOR_29160.
- L-Serine <=> L-Cystathionine. L-Serine + L-Homocysteine <=> L-Cystathionine + H2O (R01290, EC 4.2.1.22). Catalysed by cystathionine beta-synthase: MDOR_29160.
- L-Cystathionine <=> L-Cysteine. L-Cystathionine + H2O <=> L-Cysteine + Ammonia + 2-Oxobutanoate (R01001, EC 4.4.1.1). Catalysed by cystathionine gamma-lyase: MDOR_13150.
- L-Homocysteine <=> L-Methionine. 5-Methyltetrahydrofolate + L-Homocysteine <=> Tetrahydrofolate + L-Methionine (R00946, EC 2.1.1.13). Catalysed by 5-methyltetrahydrofolate--homocysteine methyltransferase: MDOR_23250.
- 2-(2'-Methylthio)ethylmalic acid <=> 3-(2'-Methylthio)ethylmalic acid (R08620, EC 4.2.1.170). Catalysed by 3-isopropylmalate/(R)-2-methylmalate dehydratase large subunit: leuC.
- 2-Oxo-5-methylthiopentanoic acid <=> Homomethionine. 2-Oxo-5-methylthiopentanoic acid + L-Amino acid <=> Homomethionine + 2-Oxo acid (R08622, EC 2.6.1.-). Catalysed by branched-chain amino acid aminotransferase: ilvE.
- D-Glycerate <=> 2-Phospho-D-glycerate. D-Glycerate + ATP <=> 2-Phospho-D-glycerate + ADP (R08572, EC 2.7.1.165). Catalysed by glycerate 2-kinase: MDOR_13950.
- 2-Phospho-D-glycerate <=> Phosphoenolpyruvate. 2-Phospho-D-glycerate <=> Phosphoenolpyruvate + H2O (R00658, EC 4.2.1.11). Catalysed by enolase 1/2/3: eno (MDOR_29790).
- 2-Phospho-D-glycerate <=> 3-Phospho-D-glycerate (R01518, EC 5.4.2.11). Catalysed by 2,3-bisphosphoglycerate-dependent phosphoglycerate mutase: gpmA (MDOR_03400).
- Ammonia <=> L-Glutamine. L-Glutamine + H2O <=> L-Glutamate + Ammonia (R00256, EC 3.5.1.2, 6.3.5.5). Catalysed by carbamoyl-phosphate synthase large subunit: carB; carbamoyl-phosphate synthase small subunit: carA; phosphoribosylformylglycinamidine synthase subunit PurQ / glutaminase: purQ (MDOR_32070).
- L-Proline <=> (S)-1-Pyrroline-5-carboxylate. L-Proline + NAD+ <=> (S)-1-Pyrroline-5-carboxylate + NADH + H+ (R01248, EC 1.5.1.2). Catalysed by pyrroline-5-carboxylate reductase: proC (MDOR_03490).
- L-Proline <=> (S)-1-Pyrroline-5-carboxylate. L-Proline + NADP+ <=> (S)-1-Pyrroline-5-carboxylate + NADPH + H+ (R01251, EC 1.5.1.2). Catalysed by pyrroline-5-carboxylate reductase: proC.
- ATP + Glycerol <=> ADP + sn-Glycerol 3-phosphate (R00847, EC 2.7.1.30). Catalysed by glycerol kinase: glpK (MDOR_34020).
- Links sn-Glycerol 3-phosphate and Glycerol. sn-Glycerol 3-phosphate + H2O <=> Glycerol + Orthophosphate (R00841, EC 3.1.3.21). Catalysed by glycerol-1-phosphatase: MDOR_21560.
- Links 1-Acylglycerol and Glycerol. 1-Acylglycerol + H2O <=> Glycerol + Fatty acid (R01351, EC 3.1.1.23). Catalysed by acylglycerol lipase: MDOR_00270.
- Links D-Glyceraldehyde and D-Glycerate. D-Glyceraldehyde + NAD+ + H2O <=> D-Glycerate + NADH + H+ (R01752, EC 1.2.1.3). Catalysed by aldehyde dehydrogenase (NAD+): MDOR_31120, MDOR_39180.
- CDP-diacylglycerol <=> Phosphatidylserine. CDP-diacylglycerol + L-Serine <=> CMP + Phosphatidylserine (R01800, EC 2.7.8.8). Catalysed by CDP-diacylglycerol---serine O-phosphatidyltransferase: MDOR_02870.
- Phosphatidylserine <=> Phosphatidylethanolamine. Phosphatidylserine <=> Phosphatidylethanolamine + CO2 (R02055, EC 4.1.1.65). Catalysed by phosphatidylserine decarboxylase: psd (MDOR_02880).
- Phosphatidate <=> CDP-diacylglycerol. CTP + Phosphatidate <=> Diphosphate + CDP-diacylglycerol (R01799, EC 2.7.7.41). Catalysed by phosphatidate cytidylyltransferase: cdsA (MDOR_13990).
- Phosphatidate <=> 1-Acyl-sn-glycerol 3-phosphate. Phosphatidate + CoA <=> 1-Acyl-sn-glycerol 3-phosphate + Acyl-CoA (R02241, EC 2.3.1.51). Catalysed by 1-acyl-sn-glycerol-3-phosphate acyltransferase: MDOR_23920.
- Links Triacylglycerol and 1,2-Diacyl-sn-glycerol. Triacylglycerol + CoA <=> 1,2-Diacyl-sn-glycerol + Acyl-CoA (R02251, EC 2.3.1.20). Catalysed by wax synthase / diacylglycerol O-acyltransferase: MDOR_09340, MDOR_26580, MDOR_31760; diacylglycerol O-acyltransferase / trehalose O-mycolyltransferase / mycolyltransferase Ag85: fbpB (MDOR_10800), fbpA (MDOR_11930), fbpC_1 (MDOR_12330), MDOR_20490, MDOR_29320, MDOR_35520.
- ADP <=> ATP. ATP + NDP <=> ADP + Nucleoside triphosphate (R00331, EC 2.7.4.6). Catalysed by nucleoside-diphosphate kinase: ndk (MDOR_26150).
- L-Glutamate 5-semialdehyde <=> L-Glutamyl 5-phosphate. L-Glutamate 5-semialdehyde + Orthophosphate + NADP+ <=> L-Glutamyl 5-phosphate + NADPH + H+ (R03313, EC 1.2.1.41). Catalysed by glutamate-5-semialdehyde dehydrogenase: proA (MDOR_26030).
- N-Acetyl-L-glutamate 5-semialdehyde <=> N-Acetyl-L-glutamate 5-phosphate. N-Acetyl-L-glutamate 5-semialdehyde + Orthophosphate + NADP+ <=> N-Acetyl-L-glutamate 5-phosphate + NADPH + H+ (R03443, EC 1.2.1.38). Catalysed by N-acetyl-gamma-glutamyl-phosphate reductase: argC (MDOR_21720).
- N-Methylputrescine <=> 1-Methylpyrrolinium. N-Methylputrescine + Oxygen + H+ <=> 1-Methylpyrrolinium + Hydrogen peroxide + Ammonia (R04027, EC 1.4.3.21). Catalysed by primary-amine oxidase: MDOR_13940.
- S-Adenosylmethioninamine + Putrescine <=> Spermidine. S-Adenosylmethioninamine + Putrescine <=> 5'-Methylthioadenosine + Spermidine (R01920, EC 2.5.1.16). Catalysed by spermidine synthase: speE (MDOR_12790).
- sn-Glycerol 3-phosphate <=> Glycerone phosphate. sn-Glycerol 3-phosphate + NAD+ <=> Glycerone phosphate + NADH + H+ (R00842, EC 1.1.1.94). Catalysed by glycerol-3-phosphate dehydrogenase (NAD(P)+): gpsA2 (MDOR_04140), gpsA (MDOR_13140).
- sn-Glycerol 3-phosphate <=> Glycerone phosphate. sn-Glycerol 3-phosphate + NADP+ <=> Glycerone phosphate + NADPH + H+ (R00844, EC 1.1.1.94). Catalysed by glycerol-3-phosphate dehydrogenase (NAD(P)+): gpsA2, gpsA.
- sn-Glycerol 3-phosphate <=> Glycerone phosphate. sn-Glycerol 3-phosphate + FAD <=> Glycerone phosphate + FADH2 (R00848, EC 1.1.5.3). Catalysed by glycerol-3-phosphate dehydrogenase: glpD2 (MDOR_08300).
